Reactions with no subsystem in Helicobacter pylori HPAG1
Subsystem of 357544.13 (emmamglass/PATHGENN), a genome-scale metabolic model of Helicobacter pylori HPAG1. It holds 79 reactions and 58 genes.
Identifiers like hpa:HPAG1_1302 are KEGG genes, often of other species, which seem to stand in for this genome's matching genes.

1. Nicotinate Nucleotide Pyrophosphate Phosphoribosyltransferase Carboxylating
   5 PRPP + 3 Quinolinate + H+ => 13 CO + 3 Nicotinate ribonucleotide + 6 PPi  (cytosol)
   Genes: hpa:HPAG1_1302

2. Malate Oxidase, EC 1.1.3.3
   O2 + L-Malate => H2O2 + Oxaloacetate  (cytosol)
   Genes: hpa:HPAG1_0087

3. 3'(2'),5'-BISPHOSPHATE-NUCLEOTIDASE-RXN, EC 3.1.3.7
   Adenosine 3-5-bisphosphate + H2O => Phosphate + AMP  (cytosol)
   Genes: dat:HRM2_10850 or mgos:DIU38_022170 or kst:KSMBR1_2007

4. 4-Carboxy-4-hydroxy-2-oxoadipate hydro-lyase, EC 4.2.1.80
   4-Carboxy-4-hydroxy-2-oxoadipate <=> 4-Carboxy-2-oxo-3-hexenedioate + H2O  (cytosol)
   Genes: ebw:BWG_0239

5. Methanol Hydrogen Peroxide Oxidoreductase, EC 1.11.1.21, 1.11.1.6, 1.11.1.7
   Methanol + H2O2 => Formaldehyde + 2 H2O  (cytosol)
   Genes: hpa:HPAG1_0461 or hpa:HPAG1_0858

6. Aconitate Hydratase, Glyoxysome, EC 4.2.1.3
   Citrate <=> Isocitrate  (cytosol)
   Genes: hpa:HPAG1_0764

7. ATP:adenylylsulfate 3'-phosphotransferase, EC 2.7.1.25
   Adenylylselenate + ATP <=> 3'-Phosphoadenylylselenate + ADP + H+  (cytosol)
   Genes: bra:BRADO1063 or aol:S58_11700 or pmob:HG718_01310 or ahu:A6A40_03165

8. Atp:L-Selenomethione S-Adenosyltransferase, EC 2.5.1.6
   Selenomethionine + H2O + ATP <=> Se-Adenosylselenomethionine + Phosphate + PPi + H+  (cytosol)
   Genes: hpa:HPAG1_0191

9. Purine-Nucleoside:Phosphate Ribosyltransferase, EC 2.4.2.1
   Purine + Ribose 1-phosphate => Nebularine + Phosphate  (cytosol)
   Genes: grl:LPB144_01320 or hpa:HPAG1_1117

10. Pled, EC 2.7.7.65
   2 GTP <=> cdiGMP + 2 PPi + 2 H+  (cytosol)
   Genes: hmr:Hipma_0333 or dti:Desti_0042 or salq:SYNTR_2283 or gao:A2G06_00385 or hmc:HYPMC_1121 or spdr:G6053_08990

11. Phosphodiesterase (Misleading), EC 3.1.4.52
   H2O + cdiGMP <=> 5'-Phosphoguanylyl(3'->5')guanosine + H+  (cytosol)
   Genes: mad:HP15_p187g91

12. [enzyme]-S-sulfanylcysteine:tRNA-uridine sulfurtransferase(ATP-hydrolysing), EC 2.8.1.4
   tRNA uridine + C15812 + ATP <=> tRNA containing s2U + C15811 + PPi + AMP  (cytosol)
   Genes: hpa:HPAG1_0013 or hpa:HPAG1_1282

13. 2-oxoglutarate synthase, EC 1.2.7.3
   Succinyl-CoA + CO2 + H+ + Reducedferredoxin <=> 2-Oxoglutarate + CoA + Oxidizedferredoxin  (cytosol)
   Genes: hpa:HPAG1_0571 or hpa:HPAG1_0570 or hpa:HPAG1_0569 or heo:C694_03035

14. Oxalosuccinate Carboxy-Lyase (2-Oxoglutarate-Forming), EC 1.1.1.42
   NADP + 2 H+ + Oxalosuccinate <=> NADPH + CO2 + 2-Oxoglutarate  (cytosol)

15. (FeFe)-hydrogenase, EC 1.12.7.2, 1.12.99.-
   2 H+ + 2 Reducedferredoxin <=> 2 Oxidizedferredoxin + H2  (cytosol)
   Genes: vai:BU251_04515 or atm:ANT_22050

16. E 4 Hydroxy 3 Methylbut 2 En 1 Yl Diphosphate Oxidized Ferredoxin Oxidoreductase Hydrating
   10 H+ + 5 2-C-methyl-D-erythritol2-4-cyclodiphosphate + 2 Reducedferredoxin <=> 5 H2O + 5 1-Hydroxy-2-methyl-2-butenyl 4-diphosphate + 2 Oxidizedferredoxin  (cytosol)

17. rxn41598_c, EC 1.18.6.2
   40 H2O + 40 ATP + N2 + 12 Reduced-ferredoxins <=> 40 ADP + 40 Phosphate + 2 NH3 + 26 H+ + 3 H2 + 12 Oxidized-ferredoxins  (cytosol)

18. 3-Methyl-2-Oxobutanoate:Lipoamide Oxidoreductase(Decarboxylating And Acceptor-2-Methylpropanoylating), EC 1.2.4.4
   3-Methyl-2-oxobutanoate + Lipoamide + H+ => S-(2-Methylpropionyl)-dihydrolipoamide + CO2  (cytosol)
   Genes: vbs:EGM51_15505

19. 2-oxoisovalerate dehydrogenase, putative / 3-methyl-2-oxobutanoate dehydrogenase, putative / branched-chain alpha-keto acid dehydrogenase E1 alpha subunit, putative, EC 1.2.4.4
   2-Oxo-3-methylvalerate + H+ + Lipoamide <=> S-(2-Methylbutanoyl)-dihydrolipoamide + CO2  (cytosol)
   Genes: vbs:EGM51_15505

20. 4-(phosphonooxy)threonine:NAD oxidoreductase, EC 1.1.1.262
   NAD + 4-(Phosphonooxy)-threonine => NADH + CO2 + 3-Amino-2-oxopropyl phosphate  (cytosol)
   Genes: hpy:HP1583 or rhj:HZY79_12550

21. Plastoquinol:oxidized-plastocyanin oxidoreductase, EC 1.10.9.1
   Plastoquinol-9 + 2 Oxidized plastocyanin <=> Plastoquinone A + 2 Reduced plastocyanin + 2 H+  (cytosol)
   Genes: gbm:Gbem_1088

22. Plastoquinol:oxidized-plastocyanin oxidoreductase, EC 1.10.9.1
   Plastoquinol-1 + 2 Oxidized plastocyanin <=> Plastoquinone-1 + 2 H+ + 2 Reduced plastocyanin  (cytosol)
   Genes: gbm:Gbem_1088

23. N-Acetylmuramoyl-Ala amidohydrolase, EC 3.5.1.28
   N-Acetylmuramoyl-Ala + H2O <=> N-Acetyl-D-muramoate + L-Alanine  (cytosol)
   Genes: smai:EXU30_06550 or hpa:HPAG1_0757 or bcoh:BC6307_16085

24. Protein biosynthesis
   0.05 L-Histidine + 0.5 L-Alanine + 0.25 L-Arginine + 0.5 L-Asparagine + 0.5 L-Aspartate + 0.05 L-Cysteine + 0.25 L-Glutamine + 0.5 L-Glutamate + 0.5 Glycine + 0.5 L-Isoleucine + 0.5 L-Leucine + 0.5 L-Lysine + 0.25 L-Methionine + 0.5 L-Phenylalanine + 0.25 L-Proline + 0.5 L-Serine + 0.5 L-Threonine + 0.05 L-Tryptophan + 0.25 L-Tyrosine + 0.5 L-Valine + H2O + 20 ATP => Protein biosynthesis + 20 ADP + 20 Phosphate  (cytosol)

25. Biomass Reaction
   0.4 Protein biosynthesis + 0.15 RNA transcription + 0.05 DNA replication + 0.05 Lipid + 0.2 Cofactor Pool + 20 H2O + 20 ATP => Biomass + 20 ADP + 20 Phosphate  (cytosol)

26. Cytochrome C Oxidase, EC 1.7.2.1, 1.9.3.1
   4 Cytochrome c2+ + O2 + 4 H+ <=> 4 Cytochrome c3+ + 2 H2O  (cytosol)
   Genes: rbar:AWN76_001580 or gst:HW35_16095 or gim:F1728_07330

27. Ferrocytochrome C Oxygen Oxidoreductase
   3 O2 + 12 H+ + 4 Cytochrome c2+ <=> 6 H2O + 4 Cytochrome c3+  (cytosol)

28. CTP:tRNA cytidylyltransferase, EC 2.7.7.72
   tRNA with a 3' cytidine + CTP <=> tRNA with a 3' CC + PPi + H+  (cytosol)
   Genes: psor:RSJ16_14500

29. ATP:tRNA adenylyltransferase, EC 2.7.7.72
   tRNA with a 3' CC + ATP <=> tRNA with a 3' CCA end + PPi + H+  (cytosol)
   Genes: psor:RSJ16_14500

30. 1.3.1.10-RXN, EC 1.3.1.104, 1.3.1.39
   Acyl-[acyl-carrier protein] + NADP <=> trans-2,3-Dehydroacyl-[acyl-carrier protein] + NADPH + H+  (cytosol)
   Genes: hpa:HPAG1_0189

31. dTDPglucose 4-epimerase, EC 5.1.3.2
   dTDPglucose <=> dTDP-galactose  (cytosol)
   Genes: hpa:HPAG1_1033

32. Glucose 6-Phosphate Dehydrogenase (G6P-A), EC 1.1.1.49
   NADP + 6-O-phosphonato-alpha-D-glucopyranose <=> NADPH + H+ + 6-phospho-D-glucono-1-5-lactone  (cytosol)
   Genes: hpa:HPAG1_1039

33. Monocarboxylic acid amide amidohydrolase, EC 3.5.1.4
   Monocarboxylic acid amide + H2O <=> Carboxylic acid + NH3  (cytosol)
   Genes: hpa:HPAG1_0296 or vei:Veis_0353

34. NADH:(quinone-acceptor) oxidoreductase, EC 1.6.5.2
   Vitamin K + NADH + H+ <=> Reduced Vitamin K + NAD  (cytosol)
   Genes: nfl:COO91_09406

35. precorrin-6Y C5,15-methyltransferase (decarboxylating), EC 2.1.1.132
   Cobalt-precorrin 6B + 2 S-Adenosyl-L-methionine <=> Cobalt-precorrin 8 + CO2 + 2 S-Adenosyl-homocysteine + H+  (cytosol)
   Genes: pbq:C3V37_02295

36. ATP:N-acetyl-D-glucosamine 1-phosphotransferase, EC 2.7.1.162
   N-Acetyl-beta-D-glucosamine + ATP <=> 2-acetamido-2-deoxy-1-O-phosphonato-alpha-D-glucopyranose + ADP + H+  (cytosol)
   Genes: psf:PSE_0650

37. (5-L-Glutamyl)-Peptide:Se-Methylselenocysteine 5-Glutamyltransferase, EC 2.3.2.2
   Se-Methylselenocysteine + (5-L-Glutamyl)-peptide <=> 5-L-Glutamyl-Se-methylselenocysteine + Peptide  (cytosol)
   Genes: hpa:HPAG1_1056

38. gamma-glutamyltranspeptidase family protein, EC 2.3.2.2
   Leukotriene C4 + H2O <=> LTD4 + 2-Aminoglutaric acid  (cytosol)
   Genes: hpa:HPAG1_1056

39. Gamma Glutamyl Beta Aminopropiononitrile Amidohydrolase
   2-Aminoglutaric acid + H+ + L-3-Cyanoalanine => gamma-Glutamyl-3-aminopropiononitrile + H2O + CO2  (cytosol)
   Genes: hpa:HPAG1_1056

40. Acylphosphatase, EC 3.6.1.7
   H2O + 1,3-Bisphospho-D-glycerate => Phosphate + H+ + 3-Phosphoglycerate  (cytosol)
   Genes: cma:Cmaq_1977

41. O3-Acetyl-L-serine acetate-lyase (adding hydrogen sulfide), EC 2.5.1.47, 2.5.1.49
   H2S2O3 + O-Acetyl-L-serine + trdrd <=> Sulfite + Acetate + H+ + L-Cysteine + trdox  (cytosol)
   Genes: hpa:HPAG1_0107

42. Hydrogen Sulfide Nadp Oxidoreductase
   3 H2O + NADP + H2S <=> NADPH + 5 H+ + Sulfite  (cytosol)

43. tRNA-guanine:queuine tRNA-ribosyltransferase, EC 2.4.2.29
   Base Q + tRNA guanine <=> tRNA queuine + Guanine  (cytosol)
   Genes: psf:PSE_3210 or hpa:HPAG1_0283

44. diacylglycerol kinase (n-C14:0), EC 2.7.1.107
   1,2-Diacyl-sn-glycerol ditetradecanoyl + ATP <=> 1,2-ditetradecanoyl-sn-glycerol 3-phosphate + ADP  (cytosol)

45. Phospholipase A1 (phosphatidate, n-C14:0) (periplasm), EC 3.1.1.32
   H2O + 1,2-ditetradecanoyl-sn-glycerol 3-phosphate <=> Myristic acid + 2-tetradecanoyl-sn-glycerol 3-phosphate + H+  (cytosol)

46. Lysophospholipase L2 (2-acylglycerophosphotidate, n-C14:0), EC 3.1.1.5
   H2O + 2-tetradecanoyl-sn-glycerol 3-phosphate <=> 2 H+ + Glycerol-3-phosphate + Myristic acid  (cytosol)

47. Phosphatidylglycerol synthase (n-C14:0), EC 2.7.8.5
   CDP-1,2-ditetradecanoylglycerol + Glycerol-3-phosphate <=> Phosphatidylglycerophosphate ditetradecanoyl + CMP  (cytosol)

48. Lipid composition
   0.005 Phosphatidylglycerophosphate dihexadecanoyl + 0.005 Diglucosyl-1,2 dimyristoylglycerol + 0.005 Phosphatidylglycerophosphate ditetradecanoyl + 0.005 Phosphatidylglycerol dioctadecanoyl + 0.005 Diglucosyl-1,2 dipalmitoylglycerol + 0.005 Monoglucosyl-1,2 dipalmitoylglycerol + 0.005 Monoglucosyl-1,2 dimyristoylglycerol => Lipid  (cytosol)

49. Lysophospholipase L2 (2-acylglycerophosphotidate, n-C16:0), EC 3.1.1.5
   2-hexadecanoyl-sn-glycerol 3-phosphate + H2O <=> 2 H+ + Glycerol-3-phosphate + Palmitate  (cytosol)

50. Lysophospholipase L2 (2-acylglycerophosphotidate, n-C18:0), EC 3.1.1.5
   H2O + 2-octadecanoyl-sn-glycerol 3-phosphate <=> 2 H+ + Glycerol-3-phosphate + ocdca  (cytosol)

51. Sn Glycerol 3 Phosphate D Glucose 6 Phosphotransferase
   Glycerol-3-phosphate + ALPHA-D-GLUCOSE <=> D-glucose-6-phosphate + Glycerol  (cytosol)

52. cardiolipin synthase (periplasmic, n-C18:0)
   2 Phosphatidylglycerol dioctadecanoyl <=> cardiolipin tetraoctadecanoyl + Glycerol  (cytosol)

53. cardiolipin hydrolase (periplasm, n-C18:0)
   cardiolipin tetraoctadecanoyl + H2O <=> 1,2-dioctadecanoyl-sn-glycerol 3-phosphate + Phosphatidylglycerol dioctadecanoyl  (cytosol)

54. Phospholipase A1 (phosphatidate, n-C18:0) (periplasm), EC 3.1.1.32
   1,2-dioctadecanoyl-sn-glycerol 3-phosphate + H2O <=> ocdca + 2-octadecanoyl-sn-glycerol 3-phosphate + H+  (cytosol)

55. Phosphatidylglycerol synthase (n-C16:0), EC 2.7.8.5
   Glycerol-3-phosphate + CDP-1,2-dihexadecanoylglycerol <=> CMP + Phosphatidylglycerophosphate dihexadecanoyl  (cytosol)

56. Phospholipase A1 (phosphatidate, n-C16:0) (periplasm), EC 3.1.1.32
   1,2-dihexadecanoyl-sn-glycerol 3-phosphate + H2O <=> H+ + Palmitate + 2-hexadecanoyl-sn-glycerol 3-phosphate  (cytosol)

57. CDP-Diacylglycerol pyrophostatase (n-C14:0), EC 3.6.1.26
   CDP-1,2-ditetradecanoylglycerol + H2O <=> CMP + H+ + 1,2-ditetradecanoyl-sn-glycerol 3-phosphate  (cytosol)

58. Sodium Pump, EC 3.6.3.9, 7.2.2.l
   H2O [extracellular] + 2 K+ [extracellular] + 3 Na+ [extracellular] + ATP [cytosol] <=> 2 K+ [cytosol] + 3 Na+ [cytosol] + ADP [cytosol] + Phosphate [cytosol] + H+ [cytosol]

59. protoporphyrinogen oxidase anaerobic
   ProtoporphyrinogenIX <=> 6 H+ + Protoporphyrin  (cytosol)

60. protoporphyrinogen oxidase (anaerobic), EC 1.3.3.4
   3 Fumarate + ProtoporphyrinogenIX <=> 3 Succinate + Protoporphyrin  (cytosol)

61. Methenyltetrahydrofolate cyclohydrolase, EC 3.5.4.9
   H2O + 5-Methyltetrahydrofolate => 4 H+ + 10-Formyltetrahydrofolate  (cytosol)

62. Cofactor Pool
   0.005 Mn2+ + 0.005 Ca2+ + 0.005 BIOT + 0.005 PAN + 0.005 Pyridoxol + 0.005 Folate + 0.005 Nicotinamide + 0.005 ABEE + 0.005 Riboflavin + 0.005 Thiamin + 0.005 Co2+ + 0.005 Mg + 0.005 Na+ + 0.005 Fe2+ + 0.005 K+ + 0.005 Cl- + 0.005 Acetyl-CoA + 0.0005 CoA + 0.0005 FAD + 0.005 NAD + 0.005 NADH + 0.005 NADP + 0.005 NADPH + 0.005 ATP + 0.005 ADP + 0.5 Phosphate + 0.005 PPi + 0.005 GTP + 0.005 GDP => Cofactor Pool  (cytosol)

63. Nitrite:Nitrite Oxidoreductase, EC 1.7.6.1
   3 Nitrite <=> Nitrate + 2 NO + H2O + H+  (cytosol)

64. Nitric Oxide,Nad(P)H:Oxygen Oxidoreductase, EC 1.14.12.17
   2 O2 + 2 NO + NADH-P-OR-NOP <=> H+ + 2 Nitrate + NAD(P)+  (cytosol)

65. rxn40643_c, EC 1.14.14.47
   4 O2 + 2 L-Arginine + 4 H+ + 3 Reduced-flavodoxins <=> 4 H2O + 2 Citrulline + 2 NO + 3 Oxidized-flavodoxins  (cytosol)

66. myristoyl-UDP-glucosyltransferase (monoglucosyl)
   UDP-glucose + 1,2-Diacyl-sn-glycerol ditetradecanoyl <=> Monoglucosyl-1,2 dimyristoylglycerol + UDP  (cytosol)

67. myristoyl-UDP-glucosyltransferase (diglucosyl)
   UDP-glucose + Monoglucosyl-1,2 dimyristoylglycerol <=> UDP + Diglucosyl-1,2 dimyristoylglycerol  (cytosol)

68. RNA transcription
   0.5 CTP + 0.5 UTP + 2 ATP + 0.5 GTP + H2O => RNA transcription + 2 ADP + 2 Phosphate + PPi  (cytosol)

69. CDP-Diacylglycerol pyrophostatase (n-C16:0), EC 3.6.1.26
   CDP-1,2-dihexadecanoylglycerol + H2O <=> CMP + H+ + 1,2-dihexadecanoyl-sn-glycerol 3-phosphate  (cytosol)

70. diacylglycerol kinase (n-C16:0), EC 2.7.1.107
   ATP + 1,2-Diacyl-sn-glycerol dihexadecanoyl <=> ADP + 1,2-dihexadecanoyl-sn-glycerol 3-phosphate  (cytosol)

71. palmitoyl-UDP-glucosyltransferase (monoglucosyl)
   1,2-Diacyl-sn-glycerol dihexadecanoyl + UDP-glucose <=> UDP + Monoglucosyl-1,2 dipalmitoylglycerol  (cytosol)

72. palmitoyl-UDP-glucosyltransferase (diglucosyl)
   Monoglucosyl-1,2 dipalmitoylglycerol + UDP-glucose <=> Diglucosyl-1,2 dipalmitoylglycerol + UDP  (cytosol)

73. Fatty acid oxidation (n-C16:0)
   7 NADH + PPi + AMP + 8 Acetyl-CoA + 8 H+ + 7 FADH2 => 7 H2O + ATP + 7 NAD + 8 CoA + 7 FAD + Palmitate  (cytosol)

74. Fatty acid oxidation (octadecanoate)
   8 NADH + PPi + AMP + 9 Acetyl-CoA + 9 H+ + 8 FADH2 => 8 H2O + ATP + 8 NAD + 9 CoA + 8 FAD + ocdca  (cytosol)

75. Hydrogen selenide:NADP+ oxidoreductase, EC 1.8.1.2
   3 H2O + 3 NADPH + Selenide <=> 3 NADP + 10 H+ + Selenite  (cytosol)

76. DNA replication
   dATP + 0.5 dCTP + TTP + 0.5 dGTP + 4 ATP + H2O => DNA replication + 4 ADP + 4 Phosphate + PPi  (cytosol)

77. Fatty acid oxidation (tetradecanoate)
   6 NADH + PPi + AMP + 7 Acetyl-CoA + 7 H+ + 6 FADH2 => 6 H2O + ATP + 6 NAD + 7 CoA + 6 FAD + Myristic acid  (cytosol)

78. Acetyl-Coa Carboxylase (Biotin-Dependent), EC 6.4.1.2
   Carboxybiotin-carboxyl-carrier protein + Acetyl-CoA <=> Holo-[carboxylase] + Malonyl-CoA  (cytosol)
   Genes: hpa:HPAG1_0934 or hpa:HPAG1_0535

79. biotin carboxylase, EC 6.3.4.14
   ATP + H2CO3 + Holo-[carboxylase] <=> ADP + Phosphate + H+ + Carboxybiotin-carboxyl-carrier protein  (cytosol)
   Genes: hpa:HPAG1_1022

Genes: hpa:HPAG1_1302, hpa:HPAG1_0087, dat:HRM2_10850, mgos:DIU38_022170, kst:KSMBR1_2007, ebw:BWG_0239, hpa:HPAG1_0461, hpa:HPAG1_0858, hpa:HPAG1_0764, bra:BRADO1063, aol:S58_11700, pmob:HG718_01310, ahu:A6A40_03165, hpa:HPAG1_0191, grl:LPB144_01320, hpa:HPAG1_1117, hmr:Hipma_0333, dti:Desti_0042, salq:SYNTR_2283, gao:A2G06_00385, hmc:HYPMC_1121, spdr:G6053_08990, hpa:HPAG1_0013, hpa:HPAG1_1282, hpa:HPAG1_0571, hpa:HPAG1_0570, hpa:HPAG1_0569, heo:C694_03035, vbs:EGM51_15505, hpy:HP1583, rhj:HZY79_12550, hpa:HPAG1_0934, hpa:HPAG1_0535, gbm:Gbem_1088, mad:HP15_p187g91, smai:EXU30_06550, hpa:HPAG1_0757, bcoh:BC6307_16085, rbar:AWN76_001580, gst:HW35_16095, gim:F1728_07330, psor:RSJ16_14500, hpa:HPAG1_0189, hpa:HPAG1_1033, hpa:HPAG1_1039, hpa:HPAG1_0296, vei:Veis_0353, nfl:COO91_09406, vai:BU251_04515, atm:ANT_22050, pbq:C3V37_02295, hpa:HPAG1_1022, psf:PSE_0650, hpa:HPAG1_1056, cma:Cmaq_1977, hpa:HPAG1_0107, psf:PSE_3210, hpa:HPAG1_0283